Lactobacillus johnsonii NCC 533 (Tjmoutinho/Lactobacillus): genome-scale metabolic model of Lactobacillus johnsonii NCC 533
File 257314.6.xml in the GitHub repository Tjmoutinho/Lactobacillus.

The model has 841 reactions, 913 metabolites and 397 genes. Metabolites by compartment: cytosol 824, extracellular 89.
The model file names no subsystems; reactions are grouped by the subsystem or pathway that their identifiers have in BiGG, VMH, KEGG or MetaCyc, so a group may be only a fragment of its pathway.

Subsystems (reactions, genes):
- Reactions with no subsystem: 244, 175
- Transport: 91, 62
- Exchange and demand reactions: 90, 0
- Purine metabolism: 36, 25
- Pyrimidine metabolism: 36, 33
- Glycolysis / Gluconeogenesis: 18, 26
- Galactose metabolism: 15, 15
- Porphyrin and chlorophyll metabolism: 15, 2
- Amino sugar and nucleotide sugar metabolism: 14, 12
- Pentose phosphate pathway: 14, 16
- Starch and sucrose metabolism: 11, 10
- Pantothenate and CoA biosynthesis: 9, 4
- Alanine, aspartate and glutamate metabolism: 9, 8
- Terpenoid backbone biosynthesis: 9, 9
- Glycerophospholipid metabolism: 8, 7
- One carbon pool by folate: 8, 6
- Nicotinate and nicotinamide metabolism: 8, 7
- Peptidoglycan biosynthesis: 7, 4
- Pyruvate metabolism: 7, 10
- Pentose and glucuronate interconversions: 7, 7
- Ubiquinone and other terpenoid-quinone biosynthesis: 7, 1
- Primary bile acid biosynthesis: 6, 2
- Glycine, serine and threonine metabolism: 6, 7
- Fatty acid elongation: 6, 1
- Fructose and mannose metabolism: 6, 7
- Anthocyanin biosynthesis: 6, 1
- Thiamine metabolism: 6, 5
- Streptomycin biosynthesis: 5, 6
- Propanoate metabolism: 5, 8
- Vitamin B6 metabolism: 5, 2
- Sphingolipid metabolism: 4, 4
- Cysteine and methionine metabolism: 4, 6
- Atrazine degradation: 4, 3
- Retinol metabolism: 4, 3
- Histidine metabolism: 4, 5
- Tyrosine metabolism: 4, 5
- Tryptophan metabolism: 3, 2
- Arginine and proline metabolism: 3, 2
- Carbon fixation in photosynthetic organisms: 3, 4
- Lysine biosynthesis: 3, 0
- Drug metabolism - cytochrome P450: 3, 2
- Glutathione metabolism: 3, 3
- D-Glutamine and D-glutamate metabolism: 3, 2
- Methane metabolism: 2, 4
- Citrate cycle (TCA cycle): 2, 2
- Ascorbate and aldarate metabolism: 2, 2
- Taurine and hypotaurine metabolism: 2, 3
- Phenylalanine metabolism: 2, 3
- Fatty Acid Degradation: 2, 3
- Steroid biosynthesis: 2, 1
- Riboflavin metabolism: 2, 1
- Ether lipid metabolism: 2, 1
- Chloroalkane and chloroalkene degradation: 2, 2
- Naphthalene degradation: 2, 2
- D-Alanine metabolism: 2, 2
- Carotenoid biosynthesis: 2, 2
- Valine, leucine and isoleucine degradation: 2, 1
- Glycosphingolipid biosynthesis - ganglio series: 2, 3
- Benzoate degradation: 2, 1
- Folate biosynthesis: 2, 1
- Fatty acid biosynthesis: 2, 0
- glycine betaine biosynthesis IV (from glycine): 2, 0
- superpathway of chorismate metabolism: 2, 0
- S-adenosyl-L-methionine cycle I: 1, 1
- (aminomethyl)phosphonate degradation: 1, 1
- beta-Alanine metabolism: 1, 1
- Phosphonate and phosphinate metabolism: 1, 1
- pyruvate fermentation to opines: 1, 1
- L-proline biosynthesis II (from arginine): 1, 3
- poly(ribitol phosphate) wall teichoic acid biosynthesis I (B. subtilis): 1, 1
- fructan biosynthesis: 1, 1
- glycerol degradation I: 1, 1
- citrate lyase activation: 1, 1
- Inositol phosphate metabolism: 1, 1
- Clavulanic acid biosynthesis: 1, 1
- Synthesis and degradation of ketone bodies: 1, 1
- succinoglycan biosynthesis: 1, 1
- Lysine degradation: 1, 0
- Flavone and flavonol biosynthesis: 1, 1
- Butanoate metabolism: 1, 1
- rubber biosynthesis: 1, 1
- Nitrogen metabolism: 1, 1
- sophoraflavanone G biosynthesis: 1, 1
- heterolactic fermentation: 1, 1
- ATP biosynthesis: 1, 5
- Lipopolysaccharide biosynthesis: 1, 1
- superpathway of methylglyoxal degradation: 1, 1
- aerobic respiration I (cytochrome c): 1, 1
- dibenzothiophene desulfurization: 1, 1
- lactose degradation II: 1, 2
- Cyanoamino acid metabolism: 1, 1
- ophiobolin F biosynthesis: 1, 1
- Metabolism of xenobiotics by cytochrome P450: 1, 2
- vicianin bioactivation: 1, 1
- Glycerolipid metabolism: 1, 2
- Drug metabolism - other enzymes: 1, 2
- C5-Branched dibasic acid metabolism: 1, 1
- sedoheptulose bisphosphate bypass: 1, 3
- Glyoxylate and dicarboxylate metabolism: 1, 1
- pentose phosphate pathway (oxidative branch) I: 1, 1
- superpathway of pentose and pentitol degradation: 1, 1
- enterobacterial common antigen biosynthesis: 1, 0
- L-leucine degradation I: 1, 0
- L-isoleucine degradation I: 1, 0
- Valine, leucine and isoleucine biosynthesis: 1, 0

Biomass reaction GramPositiveBiomass auto biomass: 41.2914 ATP + 0.00793966 NAD + 0.00793966 NADP + 0.00793966 CoA + 0.00793966 FAD + 0.00793966 Pyridoxal phosphate + 0.00793966 S-Adenosyl-L-methionine + 0.261005 L-Glutamate + 0.00793966 Heme + 0.00793966 Mn2+ + 0.409331 Glycine + 0.00793966 Zn2+ + 0.267561 L-Alanine + 0.0424026 GTP + 0.323695 L-Lysine + 0.148326 L-Aspartate + 0.00793966 GSH + 0.00793966 Sulfate + 0.193398 L-Arginine + 0.0261242 CTP + 0.261005 L-Glutamine + 0.216753 L-Serine + 0.00793966 TPP + 0.00793966 Cu2+ + 0.113498 L-Methionine + 0.0282247 UTP + 0.00793966 Ca2+ + 0.0544956 L-Tryptophan + 0.176189 L-Phenylalanine + 41.257 H+ + 0.11104 L-Tyrosine + 0.056954 L-Cysteine + 0.00793966 Tetrahydrofolate + 0.00793966 Cl- + 0.34746 L-Leucine + 0.017578 dATP + 0.00793966 Putrescine + 0.0819482 L-Histidine + 0.161028 L-Proline + 0.148326 L-Asparagine + 0.00793966 Co2+ + 0.307716 L-Valine + 0.186842 L-Threonine + 0.00793966 Calomide + 0.00793966 10-Formyltetrahydrofolate + 0.00793966 K+ + 0.00793966 Riboflavin + 0.00929967 dGTP + 0.00793966 Mg + 0.00793966 Spermidine + 0.270429 L-Isoleucine + 0.00793966 5-Methyltetrahydrofolate + 0.00929967 dCTP + 0.017578 TTP + 0.00793966 Siroheme + 0.00180606 Bactoprenyl diphosphate + 0.00793966 Fe2+ + 0.00793966 fe3 + 0.00180606 tcam + 0.00793966 ACP + 0.00793966 2-Demethylmenaquinone 8 + 0.00793966 Menaquinone 8 + 0.00858713 phosphatidylethanolamine dioctadecanoyl + 0.00858713 Phosphatidylglycerol dioctadecanoyl + 0.00793966 Ubiquinone-8 + 0.00180606 Peptidoglycan polymer (n subunits) + 0.00180606 glycerol teichoic acid (n=45), linked, unsubstituted + 0.00180606 glycerol teichoic acid (n=45), linked, D-ala substituted + 0.00180606 glycerol teichoic acid (n=45), linked, glucose substituted + 0.00858713 Diisoheptadecanoylphosphatidylethanolamine + 0.00858713 Dianteisoheptadecanoylphosphatidylethanolamine + 0.00858713 Diisoheptadecanoylphosphatidylglycerol + 0.00858713 Dianteisoheptadecanoylphosphatidylglycerol + 0.00180606 Stearoyllipoteichoic acid (n=24), linked, unsubstituted + 0.00180606 Isoheptadecanoyllipoteichoic acid (n=24), linked, unsubstituted + 0.00180606 Anteisoheptadecanoyllipoteichoic acid (n=24), linked, unsubstituted + 0.00180606 Stearoyllipoteichoic acid (n=24), linked, glucose substituted + 0.00180606 Isoheptadecanoyllipoteichoic acid (n=24), linked, glucose substituted + 0.00180606 Anteisoheptadecanoyllipoteichoic acid (n=24), linked, glucose substituted + 0.00180606 Stearoyllipoteichoic acid (n=24), linked, N-acetyl-D-glucosamine + 0.00180606 Isoheptadecanoyllipoteichoic acid (n=24), linked, N-acetyl-D-glucosamine + 0.00180606 Anteisoheptadecanoyllipoteichoic acid (n=24), linked, N-acetyl-D-glucosamine + 0.00180606 Stearoyllipoteichoic acid (n=24), linked, D-alanine substituted + 0.00180606 Isoheptadecanoyllipoteichoic acid (n=24), linked, D-alanine substituted + 0.00180606 Anteisoheptadecanoyllipoteichoic acid (n=24), linked, D-alanine substituted + 0.00858713 Stearoylcardiolipin (B. subtilis) + 0.00858713 Isoheptadecanoylcardiolipin (B. subtilis) + 0.00858713 Anteisoheptadecanoylcardiolipin (B. subtilis) + Protein biosynthesis + DNA replication + RNA transcription => 45.354 H2O + 41.257 ADP + 41.2491 Phosphate + 0.184902 PPi + 0.00793966 Dimethylbenzimidazole + 0.00793966 Cobinamide + Biomass + 0.00793966 apo-ACP + 0.00722423 Peptidoglycan polymer (n-1 subunits)